Purine and Pyrimidine Biosynthesis in an organism or community that the file does not name
Subsystem of SRR9219813.asm1 (Gibbons-Lab/2021_microbiome_course_data), a genome-scale metabolic model of an organism or community that the file does not name. It holds 29 reactions and 32 genes.
The model file names no subsystems; reactions are grouped by the subsystem or pathway that their identifiers have in BiGG, VMH, KEGG or MetaCyc, so a group may be only a fragment of its pathway.

1. Phosphoribosylaminoimidazole carboxylase (mutase rxn) (AIRC3), EC 5.4.99.18
   5-amino-1-(5-phospho-D-ribosyl)imidazole-4-carboxylate <-> 5-phosphoribosyl-5-carboxyaminoimidazole  (cytosol)
   Genes: k141_88_30 or k141_88_34

2. Aspartate carbamoyltransferase (ASPCT), EC 2.1.3.2
   L-Aspartate + Carbamoyl phosphate -> N-Carbamoyl-L-aspartate + H+ + Phosphate  (cytosol)
   Genes: k141_51_85 or k141_51_86 or k141_51_88 or (k141_51_85 and k141_51_86)

3. Dihydroorotase (DHORTS), EC 3.5.2.3
   (S)-Dihydroorotate + H2O <-> N-Carbamoyl-L-aspartate + H+  (cytosol)
   Genes: k141_2_72 or k141_51_85 or k141_51_86

4. CTP synthase (glutamine) (CTPS2), EC 6.3.4.2
   ATP + L-Glutamine + H2O + UTP -> ADP + CTP + L-Glutamate + 2 H+ + Phosphate  (cytosol)
   Genes: k141_49_161

5. Dihydoorotic acid dehydrogenase (quinone8) (DHORD2)
   (S)-Dihydroorotate + Ubiquinone-8 -> Orotate + Ubiquinol-8  (cytosol)
   Genes: k141_51_89 or k141_51_90 or (k141_51_89 and k141_51_90)

6. Orotate phosphoribosyltransferase (ORPT), EC 2.4.2.10
   Orotidine 5'-phosphate + Diphosphate <-> Orotate + 5-Phospho-alpha-D-ribose 1-diphosphate  (cytosol)
   Genes: k141_51_92

7. Glutamine phosphoribosyldiphosphate amidotransferase (GLUPRT), EC 2.4.2.14
   L-Glutamine + H2O + 5-Phospho-alpha-D-ribose 1-diphosphate -> L-Glutamate + Diphosphate + 5-Phospho-beta-D-ribosylamine  (cytosol)
   Genes: k141_88_38

8. Phosphoribosylglycinamide synthase (PRAGSr), EC 6.3.4.13
   ATP + Glycine + 5-Phospho-beta-D-ribosylamine <-> ADP + N1-(5-Phospho-D-ribosyl)glycinamide + H+ + Phosphate  (cytosol)
   Genes: k141_88_42

9. Phosphoribosylglycinamide formyltransferase (GARFT), EC 2.1.2.2
   10-Formyltetrahydrofolate + N1-(5-Phospho-D-ribosyl)glycinamide <-> N2-Formyl-N1-(5-phospho-D-ribosyl)glycinamide + H+ + 5,6,7,8-Tetrahydrofolate  (cytosol)
   Genes: k141_88_40 or k141_88_42

10. Phosphoribosylformylglycinamidine synthase (PRFGS), EC 6.3.5.3
   ATP + N2-Formyl-N1-(5-phospho-D-ribosyl)glycinamide + L-Glutamine + H2O -> ADP + 2-(Formamido)-N1-(5-phospho-D-ribosyl)acetamidine + L-Glutamate + 2 H+ + Phosphate  (cytosol)
   Genes: k141_88_36 or k141_88_37 or (k141_88_36 and k141_88_37)

11. Phosphoribosylaminoimidazole synthase (PRAIS), EC 6.3.3.1
   ATP + 2-(Formamido)-N1-(5-phospho-D-ribosyl)acetamidine -> ADP + 5-amino-1-(5-phospho-D-ribosyl)imidazole + H+ + Phosphate  (cytosol)
   Genes: k141_88_39 or k141_88_42

12. Phosphoribosylaminoimidazole carboxylase (AIRC2), EC 6.3.4.18
   5-amino-1-(5-phospho-D-ribosyl)imidazole + ATP + Bicarbonate -> 5-phosphoribosyl-5-carboxyaminoimidazole + ADP + H+ + Phosphate  (cytosol)
   Genes: k141_88_30 or k141_88_31 or k141_88_34

13. Phosphoribosylaminoimidazolecarboxamide formyltransferase (AICART), EC 2.1.2.3
   10-Formyltetrahydrofolate + 5-Amino-1-(5-Phospho-D-ribosyl)imidazole-4-carboxamide <-> 5-Formamido-1-(5-phospho-D-ribosyl)imidazole-4-carboxamide + 5,6,7,8-Tetrahydrofolate  (cytosol)
   Genes: k141_88_41

14. IMP cyclohydrolase (IMPC), EC 2.1.2.3, 3.5.4.10
   H2O + IMP <-> 5-Formamido-1-(5-phospho-D-ribosyl)imidazole-4-carboxamide  (cytosol)
   Genes: k141_88_41

15. GAR transformylase-T (GART), EC 2.1.2.-
   ATP + Formate + N1-(5-Phospho-D-ribosyl)glycinamide -> ADP + N2-Formyl-N1-(5-phospho-D-ribosyl)glycinamide + H+ + Phosphate  (cytosol)
   Genes: k141_88_31 or k141_88_40

16. Dihydroorotic acid (menaquinone-8) (DHORD5)
   (S)-Dihydroorotate + Menaquinone 8 -> Menaquinol 8 + Orotate  (cytosol)
   Genes: k141_51_90 or (k141_51_89 and k141_51_90)

17. Dihydoorotic acid dehydrogenase  irreversible (DHORDi), EC 1.3.99.11
   (S)-Dihydroorotate + O2 -> Hydrogen peroxide + Orotate  (cytosol)
   Genes: k141_51_153 or (k141_51_89 and k141_51_90)

18. Orotidine-5'-phosphate decarboxylase (OMPDC), EC 4.1.1.23
   H+ + Orotidine 5'-phosphate -> CO2 + UMP  (cytosol)
   Genes: k141_51_91 or k141_51_92

19. Phosphoribosylaminoimidazolesuccinocarboxamide synthase (PRASCSi), EC 6.3.2.6
   5-amino-1-(5-phospho-D-ribosyl)imidazole-4-carboxylate + L-Aspartate + ATP -> (S)-2-[5-Amino-1-(5-phospho-D-ribosyl)imidazole-4-carboxamido]succinate + ADP + H+ + Phosphate  (cytosol)
   Genes: k141_88_34

20. Adenylosuccinate lyase (ADSL2r), EC 4.3.2.2
   (S)-2-[5-Amino-1-(5-phospho-D-ribosyl)imidazole-4-carboxamido]succinate <-> 5-Amino-1-(5-Phospho-D-ribosyl)imidazole-4-carboxamide + Fumarate  (cytosol)
   Genes: k141_88_32

21. Adenylsuccinate lyase (ADSL1r), EC 4.3.2.2
   N6-(1,2-Dicarboxyethyl)-AMP <-> AMP + Fumarate  (cytosol)
   Genes: k141_88_32

22. Fumarate dependent DHORD (DHORDfum), EC 1.3.98.1
   (S)-Dihydroorotate + Fumarate -> Orotate + Succinate  (cytosol)
   Genes: k141_51_153

23. YUMP synthetase (YUMPS)
   Alpha-D-Ribose 5-phosphate + Uracil <-> H2O + Pseudouridine 5 phosphate  (cytosol)
   Genes: k141_1_38 or k141_21_115 or (k141_13_93 and k141_2_49 and k141_51_82)

24. Adenylosuccinate synthase (ADSS), EC 6.3.4.4
   L-Aspartate + GTP + IMP -> N6-(1,2-Dicarboxyethyl)-AMP + GDP + 2 H+ + Phosphate  (cytosol)
   Genes: k141_21_34

25. Guanylate kinase  GMPdATP (GK2), EC 2.7.4.8
   DATP + GMP <-> DADP + GDP  (cytosol)
   Genes: k141_16_31 or k141_51_149

26. GMP reductase (GMPR), EC 1.7.1.7
   GMP + 2 H+ + NADPH -> IMP + NADP+ + Ammonium  (cytosol)
   Genes: k141_88_45

27. IMP dehydrogenase (IMPD), EC 1.1.1.205
   H2O + IMP + NAD+ -> H+ + NADH + Xanthosine 5'-phosphate  (cytosol)
   Genes: k141_21_5

28. GMP synthase (GMPS), EC 6.3.5.2
   ATP + Ammonium + Xanthosine 5'-phosphate -> AMP + GMP + 2 H+ + Diphosphate  (cytosol)
   Genes: k141_21_53

29. GMP synthase (GMPS2), EC 6.3.5.2
   ATP + L-Glutamine + H2O + Xanthosine 5'-phosphate -> AMP + L-Glutamate + GMP + 2 H+ + Diphosphate  (cytosol)
   Genes: k141_21_53